Isoquinoline alkaloid biosynthesis in Companilactobacillus paralimentarius
Subsystem of Lactobacillus paralimentarius DSM 13961 = JCM 10707 (Tjmoutinho/Lactobacillus), a genome-scale metabolic model of Companilactobacillus paralimentarius. It holds 3 reactions and 1 gene.
The model file names no subsystems; reactions are grouped by the subsystem or pathway that their identifiers have in BiGG, VMH, KEGG or MetaCyc, so a group may be only a fragment of its pathway.

1. (S)-Tetrahydrocolumbamine:oxigen oxidoreductase (rxn02642_c), EC 1.3.3.8
   2 O2 + H+ + Isocorypalmine <-> 2 H2O2 + Columbamine  (cytosol)
   Genes: 1423765_._4_._peg_._1761

2. tetrahydropalmatine:oxygen oxidoreductase (rxn13952_c), EC 1.3.3.8
   2 O2 + H+ + Tetrahydropalmatine <-> 2 H2O2 + Palmatine  (cytosol)
   Genes: 1423765_._4_._peg_._1761

3. (S)-Tetrahydroberberine:oxigen oxidoreductase (rxn02067_c), EC 1.3.3.8
   2 O2 + H+ + (S)-Canadine <-> 2 H2O2 + Berberine  (cytosol)
   Genes: 1423765_._4_._peg_._1761